One subsystem of Generic genome-scale metabolic model of Homo sapiens (saracardoso/Metabolic_Models), a genome-scale metabolic model of Homo sapiens: 12 reactions and 6 genes.

reaction | equation | compartment | EC | gene rule | PMID
Stearoyl Coenzyme A 9-Desaturase | H+ + myristoyl-CoA + NADPH + O2 -> (9E)-tetradecenoyl-CoA + 2 H2O + NADP+ | cytosol | 1.14.19.1 | SCD or SCD5 | -
Stearoyl Coenzyme A 9-Desaturase | H+ + myristoyl-CoA + NADPH + O2 -> (7Z)-tetradecenoyl-CoA + 2 H2O + NADP+ | cytosol | 1.14.19.1 | SCD or SCD5 | -
Stearoyl Coenzyme A 9-Desaturase | H+ + myristoyl-CoA + NADPH + O2 -> 5-tetradecenoyl-CoA + 2 H2O + NADP+ | cytosol | 1.14.19.1 | SCD or SCD5 | -
HMR_2286 | H+ + NADPH + O2 + palmitoyl-CoA -> 2 H2O + NADP+ + palmitoleoyl-CoA | cytosol | 1.14.19.1 | SCD or SCD5 | -
Stearoyl Coenzyme A 9-Desaturase | H+ + NADPH + O2 + palmitoyl-CoA -> 7-hexadecenoyl-CoA + 2 H2O + NADP+ | cytosol | 1.14.19.1 | SCD or SCD5 | -
Stearoyl Coenzyme A 9-Desaturase | H+ + NADPH + O2 + stearoyl-CoA -> (13Z)-octadecenoyl-CoA + 2 H2O + NADP+ | cytosol | 1.14.19.1 | SCD or SCD5 | -
Stearoyl Coenzyme A 9-Desaturase | H+ + NADPH + O2 + stearoyl-CoA -> cis-vaccenoyl-CoA + 2 H2O + NADP+ | cytosol | 1.14.19.1 | SCD or SCD5 | -
HMR_2294 | H+ + NADPH + O2 + stearoyl-CoA -> 2 H2O + NADP+ + oleoyl-CoA | cytosol | 1.14.19.1 | SCD or SCD5 or FADS6 | -
HMR 2359 | H+ + NADPH + O2 + oleoyl-CoA -> (6Z,9Z)-octadecadienoyl-CoA + 2 H2O + NADP+ | cytosol | 1.14.19.- | FADS2 or FADS1 or FADS3 | -
Stearoyl Coenzyme A 9-Desaturase | H+ + NADPH + O2 + stearoyl-CoA -> (9E)-octadecenoyl-CoA + 2 H2O + NADP+ | cytosol | 1.14.19.1 | SCD or SCD5 | -
Stearoyl Coenzyme A 9-Desaturase | H+ + NADPH + O2 + stearoyl-CoA -> (7Z)-octadecenoyl-CoA + 2 H2O + NADP+ | cytosol | 1.14.19.1 | SCD or SCD5 | -
HMR 2365 | (8Z,11Z)-eicosadienoyl-CoA + H+ + NADPH + O2 -> (5Z,8Z,11Z)-eicosatrienoyl-CoA + 2 H2O + NADP+ | cytosol | 1.14.19.- | FADS2 or FADS1 or FADS3 | -

Genes: SCD, SCD5, FADS6, FADS2, FADS1, FADS3

Subsystem: Fatty acid desaturation (even-chain)